EMBL GEMs Desulfotomaculum guttoideum DSM 4024: Transport, Outer Membrane
Organism: Desulfotomaculum guttoideum DSM 4024
13 reactions and 2 genes.
The model file names no subsystems; reactions are grouped by the subsystem or pathway that their identifiers have in BiGG, VMH, KEGG or MetaCyc, so a group may be only a fragment of its pathway.

1. 3-methylbutanoic acid transport via diffusion (extracellular to periplasm)
   3-Methylbutanoic acid [extracellular space] ⇌ 3-Methylbutanoic acid [periplasm]
   Genes: WP_092242988.1

2. 3OXOADPt LPAREN ex RPAREN
   3-Oxoadipate [extracellular space] ⇌ 3-Oxoadipate [periplasm]

3. 4-hydroxybenzaldehyde transport via diffusion (extracellular to periplasm)
   4-Hydroxybenzaldehyde [extracellular space] ⇌ 4-Hydroxybenzaldehyde [periplasm]
   Genes: WP_092242988.1

4. 4-Hydroxybenzoate transport (extracellular)
   4-Hydroxybenzoate [extracellular space] ⇌ 4-Hydroxybenzoate [periplasm]
   Genes: WP_092242988.1

5. Arsenate transporter (extracellular to periplasm)
   Arsenate [extracellular space] ⇌ Arsenate [periplasm]
   Genes: WP_092242988.1

6. Catechol transport via diffusion  extracellular to periplasm
   Catechol [extracellular space] ⇌ Catechol [periplasm]

7. Cromate transport via diffusion (extracellular to periplasm)
   Chromate [extracellular space] ⇌ Chromate [periplasm]
   Genes: WP_092242988.1

8. Fe-enterobactin transport via ton system (extracellular)
   Fe-enterobactin [extracellular space] + H+ [periplasm] → H+ [cytosol] + Fe-enterobactin [periplasm]

9. Guanine transport via diffusion (extracellular to periplasm)
   Guanine [extracellular space] ⇌ Guanine [periplasm]
   Genes: WP_092242988.1

10. 4-hydroxyphenylacetate transport via diffusion (extracellular to periplasm)
   4-Hydroxyphenylacetate [extracellular space] ⇌ 4-Hydroxyphenylacetate [periplasm]
   Genes: WP_092240247.1

11. Oxalate:Formate antiporter (extracellular to periplasm)
   Oxalate [extracellular space] ⇌ Oxalate [periplasm]
   Genes: WP_092242988.1

12. Toluene  outer membrane porin transport
   Toluene [extracellular space] ⇌ Toluene [periplasm]
   Genes: WP_092242988.1

13. Uridine transport via diffusion (extracellular to periplasm)
   Uridine [extracellular space] ⇌ Uridine [periplasm]